SRR9220031.asm1 (Gibbons-Lab/2021_microbiome_course_data): Iron uptake and metabolism
Organism: an organism or community that the file does not name
6 reactions and 3 genes.
The model file names no subsystems; reactions are grouped by the subsystem or pathway that their identifiers have in BiGG, VMH, KEGG or MetaCyc, so a group may be only a fragment of its pathway.

reaction | equation | compartment | EC | gene rule | PMID
FE3DCIT2abcpp: Iron transport from ferric dicitrate via ABC system  periplasm | ATP [cytosol] + Fe(III)dicitrate [periplasm] + H2O [cytosol] => ADP [cytosol] + Fe(III)dicitrate [cytosol] + H+ [cytosol] + Phosphate [cytosol] | several | - | k141_104_7 or k141_36_9 | -
FE3DCITCH: Ferric dicitrate chelation | 2 Citrate + Iron (Fe3+) <=> Fe(III)dicitrate | cytosol | - | none (spontaneous) | -
FE3PYOVD2tonex: Ferrypioverdine  Pputida specific  Ton dependent transport | Ferrypyoverdine P putida KT2440 specific [extracellular space] + H+ [periplasm] => Ferrypyoverdine P putida KT2440 specific [periplasm] + H+ [cytosol] | several | - | - | -
FE3PYOVDDR2: Ferrypyoverdine  dissociation reduction  Pputida specific | 2 Ferrypyoverdine P putida KT2440 specific + Reduced pyrroloquinoline-quinone <=> 2 Fe2+ + 2 H+ + Pyrroloquinoline-quinone + 2 Pyoverdine P putida specific | periplasm | - | - | -
PYOVD2tex: Pyoverdine export system | ATP [cytosol] + H2O [cytosol] + Pyoverdine P putida specific [periplasm] => ADP [cytosol] + H+ [cytosol] + Phosphate [cytosol] + Pyoverdine P putida specific [extracellular space] | several | - | k141_114_18 | -
FE3PYOVDL2: Ferripyoverdine complex formation  P putida KT2440 specific | Iron (Fe3+) + Pyoverdine P putida specific <=> Ferrypyoverdine P putida KT2440 specific | extracellular space | - | none (spontaneous) | -